TCA cycle VII (acetate-producers) in an organism or community that the file does not name
Subsystem of filtered-Reactions.tbl (DriesClose/Validation-PaRMMoSaHN), a genome-scale metabolic model of an organism or community that the file does not name. It holds 8 reactions and 2 genes.

1. acetyl-CoA:oxaloacetate C-acetyltransferase (thioester-hydrolysing), EC 2.3.3.3, 2.3.3.16, 2.3.3.1, 4.1.3.7
   H2O + Acetyl-CoA + Oxaloacetate -> H+ + CoA + Citrate  (cytosol)
   Genes: BPNJPA_09110

2. citrate hydroxymutase, EC 4.2.1.3, 4.2.1.4
   Citrate <-> Isocitrate  (cytosol)
   Genes: BPNJPA_03405

3. isocitrate hydro-lyase (cis-aconitate-forming), EC 4.2.1.3, 4.2.1.4
   Isocitrate <-> H2O + cis-Aconitate  (cytosol)
   Genes: BPNJPA_03405

4. citrate hydro-lyase (cis-aconitate-forming), EC 4.2.1.3, 4.2.1.4
   Citrate <-> H2O + cis-Aconitate  (cytosol)
   Genes: BPNJPA_03405

5. isocitrate hydro-lyase (cis-aconitate-forming), EC 4.2.1.3, 4.2.1.4
   D-threo-Isocitric acid <-> H2O + cis-Aconitate  (cytosol)
   Genes: BPNJPA_03405

6. isocitrate hydro-lyase (cis-aconitate-forming), EC 4.2.1.3, 4.2.1.4
   D-erythro-Isocitric acid <-> H2O + cis-Aconitate  (cytosol)
   Genes: BPNJPA_03405

7. citrate hydroxymutase, EC 4.2.1.3, 4.2.1.4
   Citrate <-> D-threo-Isocitric acid  (cytosol)
   Genes: BPNJPA_03405

8. citrate hydroxymutase, EC 4.2.1.3, 4.2.1.4
   Citrate <-> D-erythro-Isocitric acid  (cytosol)
   Genes: BPNJPA_03405

Genes: BPNJPA_09110, BPNJPA_03405